EMBL GEMs Streptomyces rubidus CGMCC 4 2026: Threonine and Lysine Metabolism
Organism: Streptomyces rubidus CGMCC 4 2026
13 reactions and 19 genes.
The model file names no subsystems; reactions are grouped by the subsystem or pathway that their identifiers have in BiGG, VMH, KEGG or MetaCyc, so a group may be only a fragment of its pathway.

reaction | equation | compartment | EC | gene rule | PMID
ASPK: Aspartate kinase | L-Aspartate + ATP ⇌ 4-Phospho-L-aspartate + ADP | cytosol | 2.7.2.4 | WP_075018235.1 | -
ASAD: Aspartate-semialdehyde dehydrogenase | L-Aspartate 4-semialdehyde + Nicotinamide adenine dinucleotide phosphate + Phosphate ⇌ 4-Phospho-L-aspartate + H+ + Nicotinamide adenine dinucleotide phosphate - reduced | cytosol | 1.2.1.11 | WP_075017497.1 | -
ATHRDHr: L-allo-threonine dehydrogenase | L-Allo-threonine + Nicotinamide adenine dinucleotide phosphate ⇌ L-2-Amino-3-oxobutanoate + H+ + Nicotinamide adenine dinucleotide phosphate - reduced | cytosol | 1.1.1.381 | WP_075017216.1 | -
HSDy: Homoserine dehydrogenase (NADPH) | L-Homoserine + Nicotinamide adenine dinucleotide phosphate ⇌ L-Aspartate 4-semialdehyde + H+ + Nicotinamide adenine dinucleotide phosphate - reduced | cytosol | 1.1.1.3 | WP_069467158.1 | -
DHDPS: Dihydrodipicolinate synthase | L-Aspartate 4-semialdehyde + Pyruvate → 2,3-Dihydrodipicolinate + H+ + 2 H2O | cytosol | - | WP_069461859.1 or WP_069462219.1 or WP_079176155.1 | -
DHDPRy: Dihydrodipicolinate reductase (NADPH) | 2,3-Dihydrodipicolinate + H+ + Nicotinamide adenine dinucleotide phosphate - reduced → Nicotinamide adenine dinucleotide phosphate + 2,3,4,5-Tetrahydrodipicolinate | cytosol | 1.3.1.26 | WP_069461856.1 | -
THDPS: Tetrahydrodipicolinate succinylase | H2O + Succinyl-CoA + 2,3,4,5-Tetrahydrodipicolinate → Coenzyme A + N-Succinyl-2-L-amino-6-oxoheptanedioate | cytosol | 2.3.1.117 | WP_075016636.1 or WP_075017136.1 | -
SDPTA: Succinyldiaminopimelate transaminase | 2-Oxoglutarate + N-Succinyl-LL-2,6-diaminoheptanedioate ⇌ L-Glutamate + N-Succinyl-2-L-amino-6-oxoheptanedioate | cytosol | 2.6.1.17 | WP_069462386.1 or WP_075016501.1 | -
HSK: Homoserine kinase | ATP + L-Homoserine → ADP + H+ + O-Phospho-L-homoserine | cytosol | 2.7.1.39 | WP_069467159.1 | -
THRS: Threonine synthase | H2O + O-Phospho-L-homoserine → Phosphate + L-Threonine | cytosol | 4.2.3.1 | WP_069463697.1 or WP_069467160.1 | -
SDPDS: Succinyl-diaminopimelate desuccinylase | H2O + N-Succinyl-LL-2,6-diaminoheptanedioate → LL-2,6-Diaminoheptanedioate + Succinate | cytosol | 3.5.1.18 | WP_075016499.1 | -
DAPE: Diaminopimelate epimerase | LL-2,6-Diaminoheptanedioate ⇌ Meso-2,6-Diaminoheptanedioate | cytosol | 5.1.1.7 | WP_069464784.1 | -
DAPDC: Diaminopimelate decarboxylase | Meso-2,6-Diaminoheptanedioate + H+ → CO2 + L-Lysine | cytosol | 4.1.1.20 | WP_069467070.1 or WP_069467157.1 | -